Biosynthesis of secondary metabolites - Euhalothece natronophila (part 2 of 2)
KEGG pathway enn01110
Organism: Euhalothece natronophila (Prokaryotes > Bacteria > Cyanobacteriota > Euhalothece)
Derived from the reference map by orthology, which does not show that the pathway is active here.
Only part of this genome's gene assignments is listed here.

[Further reactions]
- 4-Hydroxy-3-polyprenylbenzoate <=> 2-Polyprenylphenol. 2-Polyprenylphenol + CO2 <=> 4-Hydroxy-3-polyprenylbenzoate (R04985, EC 4.1.1.98). Catalysed by 4-hydroxy-3-polyprenylbenzoate decarboxylase: FRE64_07880; flavin prenyltransferase: FRE64_12345.
- 2-Polyprenyl-6-methoxyphenol <=> 2-Methoxy-6-all-trans-polyprenyl-1,4-benzoquinol. 2-Polyprenyl-6-methoxyphenol + Oxygen <=> 2-Methoxy-6-all-trans-polyprenyl-1,4-benzoquinol + H2O (R12658, EC 1.14.13.-). Catalysed by 2-octaprenyl-6-methoxyphenol hydroxylase: FRE64_10730.
- D-Fructose 6-phosphate <=> D-Mannose 6-phosphate. D-Mannose 6-phosphate <=> D-Fructose 6-phosphate (R00772, EC 5.3.1.8). Catalysed by mannose-6-phosphate isomerase: FRE64_10475, FRE64_11625.
- D-Mannose 6-phosphate <=> D-Mannose 1-phosphate (R01818, EC 5.4.2.8). Catalysed by mannose-1-phosphate guanylyltransferase / phosphomannomutase: FRE64_08020.
- D-Mannose 1-phosphate <=> GDP-mannose. GTP + D-Mannose 1-phosphate <=> Diphosphate + GDP-mannose (R00885, EC 2.7.7.13). Catalysed by mannose-1-phosphate guanylyltransferase: FRE64_07790; mannose-1-phosphate guanylyltransferase / phosphomannomutase: FRE64_08020.
- Uroporphyrinogen III <=> Precorrin 2. 2 S-Adenosyl-L-methionine + Uroporphyrinogen III <=> 2 S-Adenosyl-L-homocysteine + Precorrin 2 (R03194, EC 2.1.1.107). Catalysed by uroporphyrin-III C-methyltransferase: cobA (FRE64_05235), cobA (FRE64_06395).
- Anthraniloyl-CoA <=> 2-Methylquinolin-4-ol. Anthraniloyl-CoA + 2 Malonyl-CoA <=> 2-Methylquinolin-4-ol + 3 CO2 + 3 CoA (R12049, EC 2.3.1.-). Catalysed by acyl carrier protein: acpP (FRE64_10025).
- Indoleglycerol phosphate <=> Indole. Indoleglycerol phosphate <=> Indole + D-Glyceraldehyde 3-phosphate (R02340, EC 4.2.1.20). Catalysed by tryptophan synthase alpha chain: trpA; tryptophan synthase beta chain: trpB.
- L-Methionine <=> S-Adenosyl-L-methionine. Orthophosphate + Diphosphate + S-Adenosyl-L-methionine <=> ATP + L-Methionine + H2O (R00177, EC 2.5.1.6). Catalysed by S-adenosylmethionine synthetase: FRE64_03625.
- Acetyl-CoA + Oxaloacetate <=> Citrate. Citrate + CoA <=> Acetyl-CoA + H2O + Oxaloacetate (R00351, EC 2.3.3.5). Catalysed by 2-methylcitrate synthase: FRE64_13935.
- Citrate <=> cis-Aconitate. Citrate <=> cis-Aconitate + H2O (R01325, EC 4.2.1.3). Catalysed by aconitate hydratase 2 / 2-methylisocitrate dehydratase: acnB (FRE64_06175).
- cis-Aconitate <=> Isocitrate. Isocitrate <=> cis-Aconitate + H2O (R01900, EC 4.2.1.3). Catalysed by aconitate hydratase 2 / 2-methylisocitrate dehydratase: acnB.
- Serotonin <=> N-Acetylserotonin. Acetyl-CoA + Serotonin <=> CoA + N-Acetylserotonin (R02911, EC 2.3.1.87). Catalysed by aralkylamine N-acetyltransferase: FRE64_10465.
- L-Arogenate <=> L-Tyrosine. L-Arogenate + NADP+ <=> L-Tyrosine + CO2 + NADPH + H+ (R00733, EC 1.3.1.78). Catalysed by arogenate dehydrogenase (NADP+): FRE64_00645.
- L-Arogenate <=> L-Phenylalanine. L-Arogenate <=> L-Phenylalanine + H2O + CO2 (R00691, EC 4.2.1.51). Catalysed by prephenate dehydratase: pheA.
- 2-Methyl-6-solanyl-1,4-benzoquinol <=> Plastoquinol-9. S-Adenosyl-L-methionine + 2-Methyl-6-solanyl-1,4-benzoquinol <=> S-Adenosyl-L-homocysteine + Plastoquinol-9 (R10709, EC 2.1.1.295). Catalysed by MPBQ/MSBQ methyltransferase: FRE64_14920.
- L-Histidine => Hercynine. L-Histidine + 3 S-Adenosyl-L-methionine + H+ <=> Hercynine + 3 S-Adenosyl-L-homocysteine (R01169, EC 2.1.1.44). Catalysed by L-histidine Nalpha-methyltransferase: egtD (FRE64_05135).
- trans,trans-Farnesyl diphosphate <=> di-trans,poly-cis-Undecaprenyl diphosphate. trans,trans-Farnesyl diphosphate + 8 Isopentenyl diphosphate <=> di-trans,poly-cis-Undecaprenyl diphosphate + 8 Diphosphate (R06447, EC 2.5.1.31). Catalysed by undecaprenyl diphosphate synthase: FRE64_04035.
- Acyl-carrier protein + Malonyl-CoA <=> Malonyl-[acyl-carrier protein]. Malonyl-CoA + Acyl-carrier protein <=> CoA + Malonyl-[acyl-carrier protein] (R01626, EC 2.3.1.39). Catalysed by [acyl-carrier-protein] S-malonyltransferase: fabD (FRE64_02420).
- Acetyl-CoA <=> Malonyl-CoA. ATP + Acetyl-CoA + HCO3- <=> ADP + Orthophosphate + Malonyl-CoA (R00742, EC 6.4.1.2). Catalysed by acetyl-CoA carboxylase, biotin carboxylase subunit: accC (FRE64_10120); acetyl-CoA carboxylase carboxyl transferase subunit alpha: accA (FRE64_14820); acetyl-CoA carboxylase carboxyl transferase subunit beta: accD (FRE64_11190); acetyl-CoA carboxylase biotin carboxyl carrier protein: accB (FRE64_08725).
- Acetaldehyde <=> Acetate. Acetaldehyde + NAD+ + H2O <=> Acetate + NADH + H+ (R00710, EC 1.2.1.3). Catalysed by aldehyde dehydrogenase (NAD+): FRE64_11660.
- Acetate <=> Acetyl-CoA. ATP + Acetate + CoA <=> AMP + Diphosphate + Acetyl-CoA (R00235, EC 6.2.1.1). Catalysed by acetyl-CoA synthetase: acs (FRE64_12010).
- cis-beta-D-Glucosyl-2-hydroxycinnamate <=> cis-2-Hydroxycinnamate. cis-beta-D-Glucosyl-2-hydroxycinnamate + H2O <=> cis-2-Hydroxycinnamate + D-Glucose (R04998, EC 3.2.1.21). Catalysed by beta-glucosidase: FRE64_12210.
- Malonyl-CoA <=> Dodecanoyl-[acyl-carrier protein]. Malonyl-CoA + Acetyl-CoA <=> Dodecanoyl-[acyl-carrier protein] (R11671). Catalysed by 3-oxoacyl-[acyl-carrier protein] reductase: fabG (FRE64_15510); enoyl-[acyl-carrier protein] reductase I: fabI (FRE64_10485); [acyl-carrier-protein] S-malonyltransferase: fabD.
- L-Aspartate <=> Oxaloacetate. L-Aspartate + 2-Oxoglutarate <=> Oxaloacetate + L-Glutamate (R00355, EC 2.6.1.1). Catalysed by aspartate aminotransferase: FRE64_11730.
- Pyruvate <=> Phosphoenolpyruvate. ATP + Pyruvate + H2O <=> AMP + Phosphoenolpyruvate + Orthophosphate (R00199, EC 2.7.9.2). Catalysed by pyruvate, water dikinase: FRE64_04085, ppsA (FRE64_12185).
- Pyruvate <=> Phosphoenolpyruvate. ATP + Pyruvate <=> ADP + Phosphoenolpyruvate (R00200, EC 2.7.1.40). Catalysed by pyruvate kinase: pyk (FRE64_12190), pyk (FRE64_15250).
- Pyruvate <=> Acetyl-CoA. Pyruvate + CoA + NAD+ <=> Acetyl-CoA + CO2 + NADH + H+ (R00209, EC 1.2.1.104). Catalysed by pyruvate dehydrogenase E1 component subunit alpha: pdhA (FRE64_03895); pyruvate dehydrogenase E1 component subunit beta: FRE64_01770; dihydrolipoyl dehydrogenase: lpdA; pyruvate dehydrogenase E2 component (dihydrolipoyllysine-residue acetyltransferase): FRE64_02670.
- 4-Coumarate <=> 4-Hydroxystyrene. 4-Coumarate <=> 4-Hydroxystyrene + CO2 (R02952, EC 4.1.1.102). Catalysed by flavin prenyltransferase: FRE64_12345.
- L-Tyrosine <=> 3-(4-Hydroxyphenyl)pyruvate. L-Tyrosine + 2-Oxoglutarate <=> 3-(4-Hydroxyphenyl)pyruvate + L-Glutamate (R00734, EC 2.6.1.1, 2.6.1.9). Catalysed by aspartate aminotransferase: FRE64_11730; histidinol-phosphate aminotransferase: FRE64_01465.
- Geranylgeranyl diphosphate <=> Phytyl diphosphate. Geranylgeranyl diphosphate + 3 H+ + 3 NADPH <=> Phytyl diphosphate + 3 NADP+ (R02063, EC 1.3.1.83). Catalysed by geranylgeranyl diphosphate/geranylgeranyl-bacteriochlorophyllide a reductase: chlP (FRE64_09415).
- Geranylgeranyl diphosphate <=> all-trans-Nonaprenyl diphosphate. Geranylgeranyl diphosphate + 5 Isopentenyl diphosphate <=> all-trans-Nonaprenyl diphosphate + 5 Diphosphate (R09251, EC 2.5.1.85). Catalysed by all-trans-nonaprenyl-diphosphate synthase: sds (FRE64_00290).
- Dimethylallyl diphosphate <=> tRNA containing 6-isopentenyladenosine. Dimethylallyl diphosphate + tRNA adenine <=> Diphosphate + tRNA containing 6-isopentenyladenosine (R01122, EC 2.5.1.75). Catalysed by tRNA dimethylallyltransferase: miaA (FRE64_06100).
- Dimethylallyl diphosphate <=> 1-Hydroxy-2-methyl-2-butenyl 4-diphosphate. Dimethylallyl diphosphate + 2 Oxidized ferredoxin + H2O <=> 1-Hydroxy-2-methyl-2-butenyl 4-diphosphate + 2 Reduced ferredoxin + 2 H+ (R08210, EC 1.17.7.4). Catalysed by 4-hydroxy-3-methylbut-2-en-1-yl diphosphate reductase: FRE64_01375.
- L-Valine <=> 3-Methyl-2-oxobutanoic acid. L-Valine + Pyruvate <=> 3-Methyl-2-oxobutanoic acid + L-Alanine (R01215, EC 2.6.1.66). Catalysed by valine--pyruvate aminotransferase: FRE64_12385.
- 2-Oxoglutarate <=> Succinyl-CoA. 2-Oxoglutarate + CoA + NAD+ <=> Succinyl-CoA + CO2 + NADH + H+ (R08549, EC 1.2.1.105). Catalysed by dihydrolipoyl dehydrogenase: lpdA.
- L-Glutamate <=> L-Glutamyl 5-phosphate. ATP + L-Glutamate <=> ADP + L-Glutamyl 5-phosphate (R00239, EC 2.7.2.11). Catalysed by glutamate 5-kinase: proB (FRE64_00725).
- L-Glutamate <=> N-Acetyl-L-glutamate. Acetyl-CoA + L-Glutamate <=> CoA + N-Acetyl-L-glutamate (R00259, EC 2.3.1.1). Catalysed by glutamate N-acetyltransferase / amino-acid N-acetyltransferase: argJ (FRE64_06030).
- N-Acetyl-L-glutamate <=> N-Acetyl-L-glutamate 5-phosphate. ATP + N-Acetyl-L-glutamate <=> ADP + N-Acetyl-L-glutamate 5-phosphate (R02649, EC 2.7.2.8). Catalysed by acetylglutamate kinase: argB (FRE64_04565).
- Uroporphyrinogen I <=> Coproporphyrinogen I. Uroporphyrinogen I <=> Coproporphyrinogen I + 4 CO2 (R04972, EC 4.1.1.37). Catalysed by uroporphyrinogen decarboxylase: FRE64_10560.
- Coproporphyrinogen III <=> Coproporphyrin III. Coproporphyrinogen III + 3 Oxygen <=> Coproporphyrin III + 3 Hydrogen peroxide (R04178, EC 1.3.3.15). Catalysed by protoporphyrinogen/coproporphyrinogen III oxidase: hemG.
- Protoporphyrin <=> Magnesium protoporphyrin. ATP + Protoporphyrin + Magnesium cation + H2O <=> ADP + Orthophosphate + Magnesium protoporphyrin + 2 H+ (R03877, EC 6.6.1.1). Catalysed by magnesium chelatase subunit H: FRE64_04975; magnesium chelatase subunit D: FRE64_06795; magnesium chelatase subunit I: bchI (FRE64_09740).
- Magnesium protoporphyrin <=> Magnesium protoporphyrin monomethyl ester. S-Adenosyl-L-methionine + Magnesium protoporphyrin <=> S-Adenosyl-L-homocysteine + Magnesium protoporphyrin monomethyl ester (R04237, EC 2.1.1.11). Catalysed by magnesium-protoporphyrin O-methyltransferase: FRE64_09070.
- Magnesium protoporphyrin monomethyl ester <=> 13(1)-Hydroxy-magnesium-protoporphyrin IX 13-monomethyl ester. Magnesium protoporphyrin monomethyl ester + NADPH + H+ + Oxygen <=> 13(1)-Hydroxy-magnesium-protoporphyrin IX 13-monomethyl ester + NADP+ + H2O (R06265, EC 1.14.13.81). Catalysed by magnesium-protoporphyrin IX monomethyl ester (oxidative) cyclase: acsF (FRE64_04905), acsF (FRE64_09065).
- 13(1)-Hydroxy-magnesium-protoporphyrin IX 13-monomethyl ester <=> 13(1)-Oxo-magnesium-protoporphyrin IX 13-monomethyl ester. 13(1)-Hydroxy-magnesium-protoporphyrin IX 13-monomethyl ester + NADPH + H+ + Oxygen <=> 13(1)-Oxo-magnesium-protoporphyrin IX 13-monomethyl ester + NADP+ + 2 H2O (R06266, EC 1.14.13.81). Catalysed by magnesium-protoporphyrin IX monomethyl ester (oxidative) cyclase: acsF.
- 13(1)-Oxo-magnesium-protoporphyrin IX 13-monomethyl ester <=> Divinylprotochlorophyllide. 13(1)-Oxo-magnesium-protoporphyrin IX 13-monomethyl ester + NADPH + H+ + Oxygen <=> Divinylprotochlorophyllide + NADP+ + 2 H2O (R06267, EC 1.14.13.81). Catalysed by magnesium-protoporphyrin IX monomethyl ester (oxidative) cyclase: acsF.
- Biliverdin <=> (3Z)-Phycocyanobilin. Biliverdin + 4 Reduced ferredoxin <=> (3Z)-Phycocyanobilin + 4 Oxidized ferredoxin (R05817, EC 1.3.7.5). Catalysed by phycocyanobilin:ferredoxin oxidoreductase: FRE64_11535.
- Heme <=> Heme O. Heme + H2O + trans,trans-Farnesyl diphosphate <=> Heme O + Diphosphate (R07411, EC 2.5.1.141). Catalysed by heme o synthase: FRE64_03365.
- Heme O <=> Heme A. Heme O + H2O + 2 Acceptor <=> Heme A + 2 Reduced acceptor (R07412, EC 1.17.99.9). Catalysed by heme a synthase: FRE64_03370.
- Heme <=> Biliverdin. Heme + 6 Reduced ferredoxin + 3 Oxygen + 6 H+ <=> Biliverdin + Fe2+ + CO + 6 Oxidized ferredoxin + 3 H2O (R11579, EC 1.14.15.20). Catalysed by heme oxygenase (biliverdin-producing, ferredoxin): FRE64_04900, FRE64_09950.
- 3-Phospho-D-glycerate <=> 3-Phospho-D-glyceroyl phosphate. ATP + 3-Phospho-D-glycerate <=> ADP + 3-Phospho-D-glyceroyl phosphate (R01512, EC 2.7.2.3). Catalysed by phosphoglycerate kinase: FRE64_13550.
- 3-Phospho-D-glycerate <=> 3-Phosphonooxypyruvate. 3-Phospho-D-glycerate + NAD+ <=> 3-Phosphonooxypyruvate + NADH + H+ (R01513, EC 1.1.1.95). Catalysed by D-3-phosphoglycerate dehydrogenase / 2-oxoglutarate reductase: FRE64_06245.
- L-Homocysteine <=> L-Methionine. 5-Methyltetrahydrofolate + L-Homocysteine <=> Tetrahydrofolate + L-Methionine (R00946, EC 2.1.1.13). Catalysed by 5-methyltetrahydrofolate--homocysteine methyltransferase: metH (FRE64_08160).
- 2-(2'-Methylthio)ethylmalic acid <=> 3-(2'-Methylthio)ethylmalic acid (R08620, EC 4.2.1.170). Catalysed by 3-isopropylmalate/(R)-2-methylmalate dehydratase large subunit: leuC.
- 2-Oxo-5-methylthiopentanoic acid <=> Homomethionine. 2-Oxo-5-methylthiopentanoic acid + L-Amino acid <=> Homomethionine + 2-Oxo acid (R08622, EC 2.6.1.-). Catalysed by branched-chain amino acid aminotransferase: FRE64_11185.
- 2-Phospho-D-glycerate <=> Phosphoenolpyruvate. 2-Phospho-D-glycerate <=> Phosphoenolpyruvate + H2O (R00658, EC 4.2.1.11). Catalysed by enolase 1/2/3: FRE64_09730.
- 2-Phospho-D-glycerate <=> 3-Phospho-D-glycerate (R01518, EC 5.4.2.12). Catalysed by 2,3-bisphosphoglycerate-independent phosphoglycerate mutase: FRE64_09365.
- Ammonia <=> L-Glutamine. L-Glutamine + H2O <=> L-Glutamate + Ammonia (R00256, EC 3.5.1.2, 6.3.5.5). Catalysed by carbamoyl-phosphate synthase large subunit: carB; carbamoyl-phosphate synthase small subunit: carA; phosphoribosylformylglycinamidine synthase subunit PurQ / glutaminase: purQ (FRE64_09855).
- L-Proline <=> (S)-1-Pyrroline-5-carboxylate. L-Proline + NAD+ <=> (S)-1-Pyrroline-5-carboxylate + NADH + H+ (R01248, EC 1.5.1.2). Catalysed by pyrroline-5-carboxylate reductase: proC (FRE64_12155).
- L-Proline <=> (S)-1-Pyrroline-5-carboxylate. L-Proline + NADP+ <=> (S)-1-Pyrroline-5-carboxylate + NADPH + H+ (R01251, EC 1.5.1.2). Catalysed by pyrroline-5-carboxylate reductase: proC.
- ATP + Glycerol <=> ADP + sn-Glycerol 3-phosphate (R00847, EC 2.7.1.30). Catalysed by glycerol kinase: glpK (FRE64_06230).
- Links D-Glyceraldehyde and D-Glycerate. D-Glyceraldehyde + NAD+ + H2O <=> D-Glycerate + NADH + H+ (R01752, EC 1.2.1.3). Catalysed by aldehyde dehydrogenase (NAD+): FRE64_11660.
- Phosphatidate <=> CDP-diacylglycerol. CTP + Phosphatidate <=> Diphosphate + CDP-diacylglycerol (R01799, EC 2.7.7.41). Catalysed by phosphatidate cytidylyltransferase: FRE64_13940.
- Phosphatidate <=> 1-Acyl-sn-glycerol 3-phosphate. Phosphatidate + CoA <=> 1-Acyl-sn-glycerol 3-phosphate + Acyl-CoA (R02241, EC 2.3.1.51). Catalysed by 1-acyl-sn-glycerol-3-phosphate acyltransferase: FRE64_07715, FRE64_11560.
- 1,2-Diacyl-sn-glycerol <=> Phosphatidate. ATP + 1,2-Diacyl-sn-glycerol <=> ADP + Phosphatidate (R02240, EC 2.7.1.107). Catalysed by diacylglycerol kinase (ATP): FRE64_12085.
- Links Triacylglycerol and 1,2-Diacyl-sn-glycerol. Triacylglycerol + CoA <=> 1,2-Diacyl-sn-glycerol + Acyl-CoA (R02251, EC 2.3.1.20). Catalysed by diacylglycerol/phytol O-acyltransferase: FRE64_09705.
- ADP <=> ATP. ATP + NDP <=> ADP + Nucleoside triphosphate (R00331, EC 2.7.4.6). Catalysed by nucleoside-diphosphate kinase: FRE64_16365.
- L-Glutamate 5-semialdehyde <=> L-Glutamyl 5-phosphate. L-Glutamate 5-semialdehyde + Orthophosphate + NADP+ <=> L-Glutamyl 5-phosphate + NADPH + H+ (R03313, EC 1.2.1.41). Catalysed by glutamate-5-semialdehyde dehydrogenase: FRE64_11035, FRE64_14170.
- N-Acetyl-L-glutamate 5-semialdehyde <=> N-Acetyl-L-glutamate 5-phosphate. N-Acetyl-L-glutamate 5-semialdehyde + Orthophosphate + NADP+ <=> N-Acetyl-L-glutamate 5-phosphate + NADPH + H+ (R03443, EC 1.2.1.38). Catalysed by N-acetyl-gamma-glutamyl-phosphate reductase: FRE64_00255.
- S-Adenosylmethioninamine + Putrescine <=> Spermidine. S-Adenosylmethioninamine + Putrescine <=> 5'-Methylthioadenosine + Spermidine (R01920, EC 2.5.1.16). Catalysed by spermidine synthase: FRE64_06120.
- sn-Glycerol 3-phosphate <=> Glycerone phosphate. sn-Glycerol 3-phosphate + NAD+ <=> Glycerone phosphate + NADH + H+ (R00842, EC 1.1.1.94). Catalysed by glycerol-3-phosphate dehydrogenase (NAD(P)+): FRE64_10665.
- sn-Glycerol 3-phosphate <=> Glycerone phosphate. sn-Glycerol 3-phosphate + NADP+ <=> Glycerone phosphate + NADPH + H+ (R00844, EC 1.1.1.94). Catalysed by glycerol-3-phosphate dehydrogenase (NAD(P)+): FRE64_10665.
- sn-Glycerol 3-phosphate <=> Glycerone phosphate. sn-Glycerol 3-phosphate + FAD <=> Glycerone phosphate + FADH2 (R00848, EC 1.1.5.3). Catalysed by glycerol-3-phosphate dehydrogenase: FRE64_06925.
- sn-Glycerol 3-phosphate <=> 1-Acyl-sn-glycerol 3-phosphate. Acyl phosphate + sn-Glycerol 3-phosphate <=> 1-Acyl-sn-glycerol 3-phosphate + Orthophosphate (R12241, EC 2.3.1.275). Catalysed by acyl phosphate:glycerol-3-phosphate acyltransferase: plsY (FRE64_01665).
- D-Ribulose 5-phosphate <=> D-Xylulose 5-phosphate (R01529, EC 5.1.3.1). Catalysed by ribulose-phosphate 3-epimerase: FRE64_08695.
- 2-Polyprenyl-6-methoxyphenol <=> 2-Polyprenyl-6-methoxy-1,4-benzoquinone. 2-Polyprenyl-6-methoxyphenol + Oxygen <=> 2-Polyprenyl-6-methoxy-1,4-benzoquinone + H2O (R08773, EC 1.14.13.-). Catalysed by 2-octaprenyl-6-methoxyphenol hydroxylase: FRE64_10730.
- D-Fructose 6-phosphate <=> D-Fructose 1,6-bisphosphate. ATP + D-Fructose 6-phosphate <=> ADP + D-Fructose 1,6-bisphosphate (R00756, EC 2.7.1.11). Catalysed by ATP-dependent phosphofructokinase / diphosphate-dependent phosphofructokinase: FRE64_16285.
- D-Fructose 1,6-bisphosphate <=> Glycerone phosphate + D-Glyceraldehyde 3-phosphate (R01068, EC 4.1.2.13). Catalysed by fructose-bisphosphate aldolase, class I: FRE64_05335.
- D-Glyceraldehyde 3-phosphate <=> Glycerone phosphate (R01015, EC 5.3.1.1). Catalysed by triosephosphate isomerase (TIM): FRE64_08425.
- D-Glyceraldehyde 3-phosphate <=> 3-Phospho-D-glyceroyl phosphate. D-Glyceraldehyde 3-phosphate + Orthophosphate + NAD+ <=> 3-Phospho-D-glyceroyl phosphate + NADH + H+ (R01061, EC 1.2.1.12, 1.2.1.59). Catalysed by glyceraldehyde 3-phosphate dehydrogenase (phosphorylating): gap (FRE64_13275); glyceraldehyde-3-phosphate dehydrogenase (NAD(P)+) (phosphorylating): FRE64_10595.
- D-Glyceraldehyde 3-phosphate <=> 3-Phospho-D-glyceroyl phosphate. D-Glyceraldehyde 3-phosphate + Orthophosphate + NADP+ <=> 3-Phospho-D-glyceroyl phosphate + NADPH + H+ (R01063, EC 1.2.1.59). Catalysed by glyceraldehyde-3-phosphate dehydrogenase (NAD(P)+) (phosphorylating): FRE64_10595.
- D-Glyceraldehyde 3-phosphate + D-Fructose 6-phosphate <=> D-Erythrose 4-phosphate + D-Xylulose 5-phosphate. D-Fructose 6-phosphate + D-Glyceraldehyde 3-phosphate <=> D-Erythrose 4-phosphate + D-Xylulose 5-phosphate (R01067, EC 2.2.1.1). Catalysed by transketolase: tkt (FRE64_10035).
- D-Glyceraldehyde 3-phosphate + Sedoheptulose 7-phosphate <=> D-Xylulose 5-phosphate + D-Ribose 5-phosphate. Sedoheptulose 7-phosphate + D-Glyceraldehyde 3-phosphate <=> D-Ribose 5-phosphate + D-Xylulose 5-phosphate (R01641, EC 2.2.1.1). Catalysed by transketolase: tkt.
- D-Ribose 5-phosphate <=> 5-Phospho-alpha-D-ribose 1-diphosphate. ATP + D-Ribose 5-phosphate <=> AMP + 5-Phospho-alpha-D-ribose 1-diphosphate (R01049, EC 2.7.6.1). Catalysed by ribose-phosphate pyrophosphokinase: FRE64_04645.
- D-Ribose 5-phosphate <=> D-Ribulose 5-phosphate (R01056, EC 5.3.1.6). Catalysed by ribose 5-phosphate isomerase A: rpiA (FRE64_12980).
- D-Glyceraldehyde 3-phosphate + Sedoheptulose 7-phosphate <=> D-Erythrose 4-phosphate + D-Fructose 6-phosphate. Sedoheptulose 7-phosphate + D-Glyceraldehyde 3-phosphate <=> D-Erythrose 4-phosphate + D-Fructose 6-phosphate (R08575, EC 2.2.1.2). Catalysed by transaldolase: tal (FRE64_13455).
- D-Fructose 6-phosphate <=> D-Fructose 1,6-bisphosphate. D-Fructose 1,6-bisphosphate + H2O <=> D-Fructose 6-phosphate + Orthophosphate (R00762, EC 3.1.3.11). Catalysed by fructose-1,6-bisphosphatase I: FRE64_13450; fructose-1,6-bisphosphatase II / sedoheptulose-1,7-bisphosphatase: glpX (FRE64_11030).
- D-Fructose 6-phosphate <=> D-Fructose 1,6-bisphosphate. Diphosphate + D-Fructose 6-phosphate <=> Orthophosphate + D-Fructose 1,6-bisphosphate (R00764, EC 2.7.1.90). Catalysed by ATP-dependent phosphofructokinase / diphosphate-dependent phosphofructokinase: FRE64_16285.
- 2-Oxoadipate <=> Glutaryl-CoA. 2-Oxoadipate + CoA + NAD+ <=> Glutaryl-CoA + CO2 + NADH + H+ (R01933, EC 1.2.1.-). Catalysed by dihydrolipoyl dehydrogenase: lpdA.
- Indole <=> L-Tryptophan. L-Serine + Indole <=> L-Tryptophan + H2O (R00674, EC 4.2.1.20). Catalysed by tryptophan synthase alpha chain: trpA; tryptophan synthase beta chain: trpB.
- S-Adenosyl-L-methionine <=> S-Adenosylmethioninamine. S-Adenosyl-L-methionine + H+ <=> S-Adenosylmethioninamine + CO2 (R00178, EC 4.1.1.50). Catalysed by S-adenosylmethionine decarboxylase: speD (FRE64_11290).
- L-Arginine <=> Agmatine. L-Arginine <=> Agmatine + CO2 (R00566, EC 4.1.1.19). Catalysed by arginine decarboxylase: speA (FRE64_14500).
- Agmatine <=> Putrescine. Agmatine + H2O <=> Putrescine + Urea (R01157, EC 3.5.3.11). Catalysed by agmatinase: FRE64_05575, speB (FRE64_05975).
- Isocitrate <=> Oxalosuccinate. Isocitrate + NADP+ <=> Oxalosuccinate + NADPH + H+ (R01899, EC 1.1.1.42). Catalysed by isocitrate dehydrogenase: FRE64_03910.
- Oxalosuccinate <=> 2-Oxoglutarate. Oxalosuccinate <=> 2-Oxoglutarate + CO2 (R00268, EC 1.1.1.42). Catalysed by isocitrate dehydrogenase: FRE64_03910.
- D-Glucose 1-phosphate <=> alpha-D-Glucose 6-phosphate (R00959, EC 5.4.2.2). Catalysed by phosphoglucomutase: FRE64_06615.
- alpha-D-Glucose 6-phosphate <=> beta-D-Glucose 6-phosphate (R02739, EC 5.3.1.9). Catalysed by glucose-6-phosphate isomerase: FRE64_01640.
- beta-D-Glucose 6-phosphate <=> D-Glucono-1,5-lactone 6-phosphate. beta-D-Glucose 6-phosphate + NADP+ <=> D-Glucono-1,5-lactone 6-phosphate + NADPH + H+ (R02736, EC 1.1.1.363, 1.1.1.49). Catalysed by glucose-6-phosphate 1-dehydrogenase: FRE64_13460.
- D-Glucono-1,5-lactone 6-phosphate <=> 6-Phospho-D-gluconate. D-Glucono-1,5-lactone 6-phosphate + H2O <=> 6-Phospho-D-gluconate (R02035, EC 3.1.1.31). Catalysed by 6-phosphogluconolactonase: pgl (FRE64_05420).
- 6-Phospho-D-gluconate <=> D-Ribulose 5-phosphate. 6-Phospho-D-gluconate + NADP+ <=> D-Ribulose 5-phosphate + CO2 + NADPH + H+ (R01528, EC 1.1.1.44). Catalysed by 6-phosphogluconate dehydrogenase: gnd (FRE64_01410).
- 6-Phospho-D-gluconate <=> D-Ribulose 5-phosphate. 6-Phospho-D-gluconate + NAD+ <=> D-Ribulose 5-phosphate + CO2 + NADH + H+ (R10221, EC 1.1.1.343). Catalysed by 6-phosphogluconate dehydrogenase: gnd.
- beta-D-Glucose 6-phosphate <=> D-Glucono-1,5-lactone 6-phosphate. beta-D-Glucose 6-phosphate + NAD+ <=> D-Glucono-1,5-lactone 6-phosphate + NADH + H+ (R10907, EC 1.1.1.363). Catalysed by glucose-6-phosphate 1-dehydrogenase: FRE64_13460.
- alpha-D-Glucose 6-phosphate <=> beta-D-Fructose 6-phosphate (R02740, EC 5.3.1.9). Catalysed by glucose-6-phosphate isomerase: FRE64_01640.
- alpha-D-Glucose 6-phosphate <=> D-Fructose 6-phosphate (R13199, EC 5.3.1.9). Catalysed by glucose-6-phosphate isomerase: FRE64_01640.
- D-Glucose 1-phosphate <=> D-Glucose 6-phosphate (R08639, EC 5.4.2.2). Catalysed by phosphoglucomutase: FRE64_06615.
- D-Glucose 6-phosphate <=> D-Glucose. ATP + D-Glucose <=> ADP + D-Glucose 6-phosphate (R00299, EC 2.7.1.2). Catalysed by glucokinase: FRE64_03830; glucokinase: FRE64_02730.
- D-Glucose 6-phosphate <=> D-Fructose 6-phosphate (R00771, EC 5.3.1.9). Catalysed by glucose-6-phosphate isomerase: FRE64_01640.
- 1D-myo-Inositol 3-phosphate <=> myo-Inositol. 1D-myo-Inositol 3-phosphate + H2O <=> myo-Inositol + Orthophosphate (R01187, EC 3.1.3.25). Catalysed by myo-inositol-1(or 4)-monophosphatase: FRE64_07100, FRE64_14880.
- Starch <=> D-Glucose 1-phosphate. Starch + Orthophosphate <=> Amylose + D-Glucose 1-phosphate (R02111, EC 2.4.1.1). Catalysed by glycogen phosphorylase: FRE64_07400; 4-alpha-glucanotransferase: malQ (FRE64_08130).
- Starch <=> Maltose + Dextrin. Starch <=> Dextrin + Maltose (R02112, EC 3.2.1.133). Catalysed by cyclomaltodextrinase / maltogenic alpha-amylase / neopullulanase: FRE64_14515.
- Maltodextrin <=> Maltose. Maltodextrin + H2O <=> Maltose (R11262, EC 3.2.1.133). Catalysed by cyclomaltodextrinase / maltogenic alpha-amylase / neopullulanase: FRE64_14515.
- L-Homoserine <=> O-Succinyl-L-homoserine. Succinyl-CoA + L-Homoserine <=> CoA + O-Succinyl-L-homoserine (R01777, EC 2.3.1.46). Catalysed by homoserine O-acetyltransferase/O-succinyltransferase: FRE64_06545.
- Succinate <=> Fumarate. Quinone + Succinate <=> Hydroquinone + Fumarate (R02164, EC 1.3.5.1). Catalysed by succinate dehydrogenase flavoprotein subunit: FRE64_00405; succinate dehydrogenase iron-sulfur subunit: FRE64_02355; succinate dehydrogenase cytochrome b subunit: FRE64_00410.
- gamma-Carotene <=> Chlorobactene. gamma-Carotene + 2 Acceptor <=> Chlorobactene + 2 Reduced acceptor (R07541, EC 1.3.99.39). Catalysed by carotenoid phi-ring synthase / carotenoid chi-ring synthase: FRE64_05840.
- (2'S)-Deoxymyxol 2'-alpha-L-fucoside <=> (3R,2'S)-Myxol 2'-alpha-L-fucoside (R07556, EC 1.14.13.-). Catalysed by beta-carotene hydroxylase: FRE64_13170.
- Geranyl diphosphate <=> all-trans-Nonaprenyl diphosphate. Geranyl diphosphate + 7 Isopentenyl diphosphate <=> all-trans-Nonaprenyl diphosphate + 7 Diphosphate (R09250, EC 2.5.1.84). Catalysed by all-trans-nonaprenyl-diphosphate synthase: sds.
- Links Echinenone and 3'-Hydroxyechinenone. Echinenone + 2 Reduced ferredoxin + H+ + Oxygen <=> 3'-Hydroxyechinenone + 2 Oxidized ferredoxin + H2O (R07561, EC 1.14.13.-). Catalysed by beta-carotene hydroxylase: FRE64_13170.
- Penicillin <=> Penicilloic acid. Penicillin + H2O <=> Penicilloic acid (R06363, EC 3.5.2.6). Catalysed by beta-lactamase class A: FRE64_12485.
- Fe-coproporphyrin III <=> Coproporphyrin III. Fe-coproporphyrin III + 2 H+ <=> Coproporphyrin III + Fe2+ (R11329, EC 4.99.1.9). Catalysed by protoporphyrin/coproporphyrin ferrochelatase: FRE64_07175, FRE64_13980.
- Aminofructose 6-phosphate <=> Iminoerythrose 4-phosphate. Aminofructose 6-phosphate + D-Ribose 5-phosphate <=> Iminoerythrose 4-phosphate + Sedoheptulose 7-phosphate (R06590, EC 2.2.1.1). Catalysed by transketolase: tkt.
- AMP <=> ADP. ATP + AMP <=> 2 ADP (R00127, EC 2.7.4.3). Catalysed by adenylate kinase: FRE64_09305.
- IMP <=> 1-(5'-Phosphoribosyl)-5-formamido-4-imidazolecarboxamide. IMP + H2O <=> 1-(5'-Phosphoribosyl)-5-formamido-4-imidazolecarboxamide (R01127, EC 3.5.4.10). Catalysed by phosphoribosylaminoimidazolecarboxamide formyltransferase / IMP cyclohydrolase: purH (FRE64_01490).
- IMP <=> Xanthosine 5'-phosphate. IMP + NAD+ + H2O <=> Xanthosine 5'-phosphate + NADH + H+ (R01130, EC 1.1.1.205). Catalysed by IMP dehydrogenase: FRE64_02705.
- Xanthosine 5'-phosphate <=> Xanthosine. Xanthosine 5'-phosphate + H2O <=> Xanthosine + Orthophosphate (R02719, EC 3.1.3.5). Catalysed by 5'/3'-nucleotidase: surE (FRE64_02345), surE (FRE64_05240).
- L-Asparagine <=> L-Aspartate. L-Asparagine + H2O <=> L-Aspartate + Ammonia (R00485, EC 3.5.1.1). Catalysed by L-asparaginase: FRE64_03920.
- Sulfate <=> Adenylyl sulfate. ATP + Sulfate <=> Diphosphate + Adenylyl sulfate (R00529, EC 2.7.7.4). Catalysed by sulfate adenylyltransferase: sat (FRE64_06945).
- Ethanol <=> Acetaldehyde. Ethanol + NAD+ <=> Acetaldehyde + NADH + H+ (R00754, EC 1.1.1.1). Catalysed by S-(hydroxymethyl)glutathione dehydrogenase / alcohol dehydrogenase: FRE64_00375; acetaldehyde dehydrogenase / alcohol dehydrogenase: adhE (FRE64_01315); alcohol dehydrogenase, propanol-preferring: adhP (FRE64_09590).
- 5-Phosphoribosylamine <=> 5-Phospho-alpha-D-ribose 1-diphosphate. 5-Phosphoribosylamine + Diphosphate + L-Glutamate <=> L-Glutamine + 5-Phospho-alpha-D-ribose 1-diphosphate + H2O (R01072, EC 2.4.2.14). Catalysed by amidophosphoribosyltransferase: FRE64_08575.
- L-Leucine <=> 4-Methyl-2-oxopentanoate. L-Leucine + 2-Oxoglutarate <=> 4-Methyl-2-oxopentanoate + L-Glutamate (R01090, EC 2.6.1.42). Catalysed by branched-chain amino acid aminotransferase: FRE64_11185.
- beta-D-Glucose <=> beta-D-Glucose 6-phosphate. ATP + beta-D-Glucose <=> ADP + beta-D-Glucose 6-phosphate (R01600, EC 2.7.1.2). Catalysed by glucokinase: FRE64_03830; glucokinase: FRE64_02730.
- alpha-D-Glucose <=> alpha-D-Glucose 6-phosphate. ATP + alpha-D-Glucose <=> ADP + alpha-D-Glucose 6-phosphate (R01786, EC 2.7.1.2). Catalysed by glucokinase: FRE64_03830; glucokinase: FRE64_02730.
- N-Acetylornithine <=> N-Acetyl-L-glutamate 5-semialdehyde. N-Acetylornithine + 2-Oxoglutarate <=> N-Acetyl-L-glutamate 5-semialdehyde + L-Glutamate (R02283, EC 2.6.1.11). Catalysed by acetylornithine/N-succinyldiaminopimelate aminotransferase: FRE64_07860.
- Bilirubin <=> Biliverdin. Bilirubin + NAD+ <=> Biliverdin + NADH + H+ (R02391, EC 1.3.1.24). Catalysed by biliverdin reductase: FRE64_16160.
- Bilirubin <=> Biliverdin. Bilirubin + NADP+ <=> Biliverdin + NADPH + H+ (R02393, EC 1.3.1.24). Catalysed by biliverdin reductase: FRE64_16160.
- Prunasin <=> Mandelonitrile. Prunasin + H2O <=> Mandelonitrile + D-Glucose (R02558, EC 3.2.1.21). Catalysed by beta-glucosidase: FRE64_12210.
- Prunasin <=> Amygdalin. Prunasin + D-Glucose <=> Amygdalin + H2O (R02985, EC 3.2.1.21). Catalysed by beta-glucosidase: FRE64_12210.
- 5-Phosphoribosylamine <=> 5'-Phosphoribosylglycinamide. ATP + 5-Phosphoribosylamine + Glycine <=> ADP + Orthophosphate + 5'-Phosphoribosylglycinamide (R04144, EC 6.3.4.13). Catalysed by phosphoribosylamine---glycine ligase: purD (FRE64_11485).
- 5'-Phosphoribosylglycinamide <=> 5'-Phosphoribosyl-N-formylglycinamide. 10-Formyltetrahydrofolate + 5'-Phosphoribosylglycinamide <=> Tetrahydrofolate + 5'-Phosphoribosyl-N-formylglycinamide (R04325, EC 2.1.2.2). Catalysed by phosphoribosylglycinamide formyltransferase 1: FRE64_15555.
- 5'-Phosphoribosyl-N-formylglycinamide <=> 2-(Formamido)-N1-(5'-phosphoribosyl)acetamidine. ATP + 5'-Phosphoribosyl-N-formylglycinamide + L-Glutamine + H2O <=> ADP + Orthophosphate + 2-(Formamido)-N1-(5'-phosphoribosyl)acetamidine + L-Glutamate (R04463, EC 6.3.5.3). Catalysed by phosphoribosylformylglycinamidine synthase subunit PurS: purS (FRE64_09850); phosphoribosylformylglycinamidine synthase subunit PurQ / glutaminase: purQ; phosphoribosylformylglycinamidine synthase subunit PurL: purL (FRE64_14040).
- 2-(Formamido)-N1-(5'-phosphoribosyl)acetamidine <=> Aminoimidazole ribotide. ATP + 2-(Formamido)-N1-(5'-phosphoribosyl)acetamidine <=> ADP + Orthophosphate + Aminoimidazole ribotide (R04208, EC 6.3.3.1). Catalysed by phosphoribosylformylglycinamidine cyclo-ligase: FRE64_08665.
- Aminoimidazole ribotide <=> 5-Carboxyamino-1-(5-phospho-D-ribosyl)imidazole. ATP + Aminoimidazole ribotide + HCO3- <=> ADP + Orthophosphate + 5-Carboxyamino-1-(5-phospho-D-ribosyl)imidazole (R07404, EC 6.3.4.18). Catalysed by 5-(carboxyamino)imidazole ribonucleotide synthase: FRE64_02775.
- 5-Carboxyamino-1-(5-phospho-D-ribosyl)imidazole <=> 1-(5-Phospho-D-ribosyl)-5-amino-4-imidazolecarboxylate (R07405, EC 5.4.99.18). Catalysed by 5-(carboxyamino)imidazole ribonucleotide mutase: purE (FRE64_11500).
- 1-(5-Phospho-D-ribosyl)-5-amino-4-imidazolecarboxylate <=> 1-(5'-Phosphoribosyl)-5-amino-4-(N-succinocarboxamide)-imidazole. ATP + 1-(5-Phospho-D-ribosyl)-5-amino-4-imidazolecarboxylate + L-Aspartate <=> ADP + Orthophosphate + 1-(5'-Phosphoribosyl)-5-amino-4-(N-succinocarboxamide)-imidazole (R04591, EC 6.3.2.6). Catalysed by phosphoribosylaminoimidazole-succinocarboxamide synthase: FRE64_14715.
- 1-(5'-Phosphoribosyl)-5-amino-4-(N-succinocarboxamide)-imidazole <=> 1-(5'-Phosphoribosyl)-5-amino-4-imidazolecarboxamide. 1-(5'-Phosphoribosyl)-5-amino-4-(N-succinocarboxamide)-imidazole <=> Fumarate + 1-(5'-Phosphoribosyl)-5-amino-4-imidazolecarboxamide (R04559, EC 4.3.2.2). Catalysed by adenylosuccinate lyase: FRE64_03630.
- 1-(5'-Phosphoribosyl)-5-amino-4-imidazolecarboxamide <=> 1-(5'-Phosphoribosyl)-5-formamido-4-imidazolecarboxamide. 10-Formyltetrahydrofolate + 1-(5'-Phosphoribosyl)-5-amino-4-imidazolecarboxamide <=> Tetrahydrofolate + 1-(5'-Phosphoribosyl)-5-formamido-4-imidazolecarboxamide (R04560, EC 2.1.2.3). Catalysed by phosphoribosylaminoimidazolecarboxamide formyltransferase / IMP cyclohydrolase: purH.
- Chlorophyllide <=> Protochlorophyllide. Chlorophyllide + NADP+ <=> Protochlorophyllide + NADPH + H+ (R03845, EC 1.3.1.33). Catalysed by protochlorophyllide reductase: FRE64_10725.
- Chlorophyllide <=> Protochlorophyllide. Chlorophyllide + Oxidized ferredoxin + 2 ADP + 2 Orthophosphate <=> Protochlorophyllide + Reduced ferredoxin + 2 ATP + 2 H2O (R06282, EC 1.3.7.7). Catalysed by light-independent protochlorophyllide reductase subunit L: FRE64_13315; light-independent protochlorophyllide reductase subunit N: FRE64_13305; light-independent protochlorophyllide reductase subunit B: FRE64_12355.
- Chlorophyllide <=> Chlorophyll a. Chlorophyllide + Phytyl diphosphate <=> Chlorophyll a + Diphosphate (R06284, EC 2.5.1.62). Catalysed by chlorophyll/bacteriochlorophyll a synthase: chlG (FRE64_01475).
- Chlorophyllide b <=> Chlorophyll b. Chlorophyllide b + Phytyl diphosphate <=> Chlorophyll b + Diphosphate (R09067, EC 2.5.1.62). Catalysed by chlorophyll/bacteriochlorophyll a synthase: chlG.
- Bacteriochlorophyllide a <=> Geranylgeranyl bacteriochlorophyllide a. Geranylgeranyl diphosphate + Bacteriochlorophyllide a <=> Geranylgeranyl bacteriochlorophyllide a + Diphosphate (R11514, EC 2.5.1.133). Catalysed by chlorophyll/bacteriochlorophyll a synthase: chlG.
- Divinyl chlorophyllide a <=> Divinylprotochlorophyllide. Divinyl chlorophyllide a + NADP+ <=> Divinylprotochlorophyllide + NADPH + H+ (R06286, EC 1.3.1.33). Catalysed by protochlorophyllide reductase: FRE64_10725.
- Bacteriochlorophyll a <=> Geranylgeranyl bacteriochlorophyllide a. Bacteriochlorophyll a + 3 NADP+ <=> Geranylgeranyl bacteriochlorophyllide a + 3 NADPH + 3 H+ (R11226, EC 1.3.1.111). Catalysed by geranylgeranyl diphosphate/geranylgeranyl-bacteriochlorophyllide a reductase: chlP.
- UDP-glucose <=> D-Glucose 1-phosphate. UTP + D-Glucose 1-phosphate <=> Diphosphate + UDP-glucose (R00289, EC 2.7.7.9). Catalysed by UTP---glucose-1-phosphate uridylyltransferase: FRE64_08980.
- D-Fructose <=> D-Fructose 6-phosphate. ATP + D-Fructose <=> ADP + D-Fructose 6-phosphate (R00760, EC 2.7.1.4). Catalysed by fructokinase: FRE64_05130.
- Sucrose 6'-phosphate <=> Sucrose. Sucrose 6'-phosphate + H2O <=> Sucrose + Orthophosphate (R00805, EC 3.1.3.24). Catalysed by sucrose-6-phosphatase: FRE64_03350.
- Sucrose <=> D-Fructose. Sucrose + H2O <=> D-Fructose + D-Glucose (R00801, EC 3.2.1.20). Catalysed by alpha-glucosidase: FRE64_08035.
- Sucrose <=> UDP-glucose. UDP-glucose + D-Fructose <=> UDP + Sucrose (R00806, EC 2.4.1.13). Catalysed by sucrose synthase: FRE64_14770.
- Links UDP-glucose and UDP-6-sulfoquinovose. UDP-glucose + Sulfite <=> UDP-6-sulfoquinovose + H2O (R05775, EC 3.13.1.1). Catalysed by UDP-sulfoquinovose synthase: FRE64_03575.
- Prephytoene diphosphate <=> all-trans-Phytoene + Diphosphate (R07270, EC 2.5.1.32). Catalysed by 15-cis-phytoene synthase: FRE64_16095.
- Enzyme N6-(dihydrolipoyl)lysine + NAD+ <=> Enzyme N6-(lipoyl)lysine + NADH + H+ (R07618, EC 1.8.1.4). Catalysed by dihydrolipoyl dehydrogenase: lpdA.

[Other genes on the map]
- plsX (FRE64_02430): phosphate acyltransferase PlsX [K03621; EC 2.3.1.274]

[Modules complete in this genome]
- Lysine biosynthesis, DAP aminotransferase pathway, aspartate => lysine (M00527)
- Tocopherol/tocotorienol biosynthesis, homogentisate + phytyl/geranylgeranyl-PP => tocopherol/tocotorienol (M00112)
- Valine/isoleucine biosynthesis, pyruvate => valine / 2-oxobutanoate => isoleucine (M00019)
- Cysteine biosynthesis, serine => cysteine (M00021)
- Tryptophan biosynthesis, chorismate => tryptophan (M00023)
- Pantothenate biosynthesis, valine/L-aspartate => pantothenate (M00119)
- Threonine biosynthesis, aspartate => homoserine => threonine (M00018)
- Heme biosynthesis, plants and bacteria, glutamate => heme (M00121)
- Lycopene biosynthesis, geranylgeranyl-PP => lycopene (M00097)
- Leucine biosynthesis, 2-oxoisovalerate => 2-oxoisocaproate (M00432)
- dTDP-L-Rha biosynthesis, Glc-1P => dTDP-L-Rha (M00793)
- Zeaxanthin biosynthesis, lycopene => beta-carotene => zeaxanthin (M01045)
